Organism: Saccharomyces cerevisiae
Category: Metabolite Pathway / Metabolic

Description
The biosynthesis of cardiolipin (CL) begins in the endoplasmic reticulum. Glycerone phosphate interacts with an NADPH resulting in the release of NADP and glycerol 3-phosphate. Glycerol 3-phosphate reacts with glycerol-3-phosphate O-acyltransferase resulting in the release of 1-acyl-sn-glycerol 3-phosphate (lysophosphatidic acid or LysoPA). The resulting compound reacts with an acyl-CoA via lysophosphatidate acyltransferase, resulting in the release of a phosphatidic acid (PA or 1,2-diacyl-sn-glycerol 3-phosphate). Phosphatidic acid is transported to the mitochondrial outer membrane. Once in, it gets transported into the mitochondrial inner membrane. The phosphatidic acid reacts with cytidine triphosphate through a phosphatidate cytidyltransferase resulting in the release of a CDP-diacylglycerol (CDP-DG). The resulting compound reacts with a glycerol 3-phosphate through a CDP-diacylglycerol-glycerol-3-phosphate 3-phosphatidyltransferase resulting in the release of cytidine monophosphate and phosphatidylglycerophosphate (PGP). PGP reacts with phosphatidylglycerophosphatase GEP4 resulting in the release of phosphatidylglycerol (PG). PG reacts with a CDP-DG through a cardiolipin synthase resulting in the release of CL and cytidine monophosphate. Cardiolipin remodelling begins with the removal of an acyl chain to form 1-monolysocardiolipin (1-MLCL) via the lipase Cld1p. This is followed by the enzyme Taz1p transferring an acyl chain from a phospholipid (e.g. phosphatidylcholine) to reform cardiolipin.

Reactions and transport
1. Hydrogen Ion + Glycerone phosphate + NADPH => NADP + Glycerol 3-phosphate
2. (2E)-Hexadecenoyl-CoA + Glycerol 3-phosphate => Coenzyme A + 1-palmitoylglycerol 3-phosphate; catalysed by Glycerol-3-phosphate O-acyltransferase (GPT2, SCT1)
3. Palmityl-CoA + 1-palmitoylglycerol 3-phosphate => Coenzyme A + PA(14:1(9Z)/15:1(11Z)); catalysed by oleoyl-CoA: lysophosphatidate acyltransferase (LOA1, ALE1, TGL4, SLC1, TGL5)
4. Transport: PA(14:1(9Z)/15:1(11Z)) [Mitochondrial Outer Membrane] => PA(14:1(9Z)/15:1(11Z)) [Inner Membrane]; transporter: Ups1/Mdm35p heterodimer (UPS1, MDM35)
5. Transport: PA(14:1(9Z)/15:1(11Z)) [Endoplasmic Reticulum] => PA(14:1(9Z)/15:1(11Z)) [Mitochondrial Outer Membrane]; transporter: ERMES COMPLEX (MMM1, MDM12, MDM10, MDM34)
6. Cytidine triphosphate + Hydrogen Ion + PA(14:1(9Z)/15:1(11Z)) => Pyrophosphate + CDP-DG(14:1(9Z)/15:1(11Z)); catalysed by Phosphatidate cytidylyltransferase (CDS1, TAM41); EC 2.7.7.41
7. Glycerol 3-phosphate + CDP-DG(14:1(9Z)/15:1(11Z)) => Cytidine monophosphate + PGP(16:0/16:0) + Hydrogen Ion; catalysed by CDP-diacylglycerol--glycerol-3-phosphate 3-phosphatidyltransferase (PGS1); EC 2.7.8.5
8. Water + PGP(16:0/16:0) => PG(16:0/16:0) + Phosphate; catalysed by Phosphatidylglycerophosphatase GEP4, mitochondrial (GEP4); EC 3.1.3.27
9. PG(16:0/16:0) + CDP-DG(16:0/27:1(9Z)) => Cytidine monophosphate + CL(14:1(9Z)/15:1(11Z)/16:0/27:1(9Z)) + Hydrogen Ion; catalysed by Cardiolipin synthase (CMP-forming) (CRD1); EC 2.7.8.41
10. CL(14:1(9Z)/15:1(11Z)/16:0/27:1(9Z)) => CL(14:1(9Z)/15:1(11Z)/16:0/27:1(9Z)) (the change is not specified)
11. CL(14:1(9Z)/15:1(11Z)/16:0/27:1(9Z)) => 1-MLCL(0:0/16:0/16:0/16:0); catalysed by lipase Cldp1 (CENPK1137D_3078)
12. 1-MLCL(0:0/16:0/16:0/16:0) => 2-MLCL(16:0/16:0/16:0/0:0)
13. 2-MLCL(16:0/16:0/16:0/0:0) => 2-MLCL(16:0/16:0/16:0/0:0) (the change is not specified)
14. 2-MLCL(16:0/16:0/16:0/0:0) => CL(14:1(9Z)/15:1(11Z)/16:0/27:1(9Z)); catalysed by transacylase Taz1p (CENPK1137D_1833)

Proteins
Glycerol-3-phosphate O-acyltransferase 2 (GPT2, P36148); Glycerol-3-phosphate O-acyltransferase 1 (SCT1, P32784); acyl-CoA:lyso-phospholipid acyltransferase (ALE1, Q08548); Probable 1-acyl-sn-glycerol-3-phosphate acyltransferase (SLC1, P33333); Lipase 4 (TGL4, P36165); Lysophosphatidic acid:oleoyl-CoA acyltransferase 1 (LOA1, Q06508); Lipase 5 (TGL5, Q12043); CDP-diacylglycerol--glycerol-3-phosphate 3-phosphatidyltransferase (PGS1, P25578); Phosphatidate cytidylyltransferase, mitochondrial (TAM41, P53230); Phosphatidylglycerophosphatase GEP4, mitochondrial (GEP4, P38812); Protein UPS1, mitochondrial (UPS1, Q05776); Mitochondrial distribution and morphology protein 34 (MDM34, P53083); Phosphatidate cytidylyltransferase (CDS1, P38221); Mitochondrial distribution and morphology protein 35 (MDM35, O60200); Maintenance of mitochondrial morphology protein 1 (MMM1, P41800); Mitochondrial distribution and morphology protein 10 (MDM10, P18409); Mitochondrial distribution and morphology protein 12 (MDM12, Q92328); Cardiolipin synthase (CMP-forming) (CRD1, Q07560); lipase Cldp1 (CENPK1137D_3078, N1P9W4); transacylase Taz1p (CENPK1137D_1833, N1NWI7)

Metabolites
(2E)-Hexadecenoyl-CoA; 1-MLCL(0:0/16:0/16:0/16:0); 1-palmitoylglycerol 3-phosphate; 2-MLCL(16:0/16:0/16:0/0:0); CDP-DG(14:1(9Z)/15:1(11Z)); CDP-DG(16:0/27:1(9Z)); CL(14:1(9Z)/15:1(11Z)/16:0/27:1(9Z)); Coenzyme A; Cytidine monophosphate; Cytidine triphosphate; Glycerol 3-phosphate; Glycerone phosphate; Hydrogen Ion; NADP; NADPH; PA(14:1(9Z)/15:1(11Z)); PG(16:0/16:0); PGP(16:0/16:0); Palmityl-CoA; Phosphate; Pyrophosphate; Water

References
PMID 8196651, PMID 7961476, PMID 15210723, PMID 7476212, PMID 8789261, PMID 9169874, PMID 11544256, PMID 8196765, PMID 24374639, PMID 7608137, PMID 1332308, PMID 8972579, PMID 8203164

Pathway: Cardiolipin Biosynthesis CL(14:1(9Z)/15:1(11Z)/16:0/27:1(9Z)) (SMP0010004, PW010862)